Histidine metabolism in Photobacterium damselae Phdp Wu 1
Subsystem of AGORA2 Photobacterium damselae Phdp Wu 1, a genome-scale metabolic model of Photobacterium damselae Phdp Wu 1, version 2.01. It holds 11 reactions and 9 genes.
Reactions are grouped by the subsystem they have in other AGORA2 strains.

- ATP + 5-Phospho-alpha-D-ribose 1-diphosphate => Diphosphate + 1-(5-Phosphoribosyl)-ATP in the cytoplasm. ATP phosphoribosyltransferase (EC 2.4.2.17), encoded by BST98_RS09740.
- H2O + 1-(5-Phosphoribosyl)-ATP => H+ + Diphosphate + 1-(5-Phosphoribosyl)-AMP in the cytoplasm. phosphoribosyl-ATP pyrophosphatase (EC 3.6.1.31), encoded by BST98_RS09775 and BST98_RS09775.
- H2O + 1-(5-Phosphoribosyl)-AMP => 1-(5-Phosphoribosyl)-5-[(5-phosphoribosylamino)methylideneamino]imidazole-4-carboxamide in the cytoplasm. phosphoribosyl-AMP cyclohydrolase (EC 3.5.4.19), encoded by BST98_RS09775 and BST98_RS09775.
- 1-(5-Phosphoribosyl)-5-[(5-phosphoribosylamino)methylideneamino]imidazole-4-carboxamide <=> 5-[(5-phospho-1-deoxyribulos-1-ylamino)methylideneamino]-1-(5-phosphoribosyl)imidazole-4-carboxamide in the cytoplasm. 1-(5-phosphoribosyl)-5-[(5-phosphoribosylamino)methylideneamino)imidazole-4-carboxamide isomerase (EC 5.3.1.16), encoded by BST98_RS09765.
- L-glutamine + 5-[(5-phospho-1-deoxyribulos-1-ylamino)methylideneamino]-1-(5-phosphoribosyl)imidazole-4-carboxamide => 5-Amino-1-(5-Phospho-D-ribosyl)imidazole-4-carboxamide + D-erythro-1-(Imidazol-4-yl)glycerol 3-phosphate + L-glutamate + H+ in the cytoplasm. Imidazole-glycerol-3-phosphate synthase (EC 2.4.2.-), encoded by BST98_RS09760 and BST98_RS09770.
- D-erythro-1-(Imidazol-4-yl)glycerol 3-phosphate => H2O + 3-(Imidazol-4-yl)-2-oxopropyl phosphate in the cytoplasm. imidazoleglycerol-phosphate dehydratase (EC 4.2.1.19), encoded by BST98_RS09755.
- 2-Oxoglutarate + L-Histidinol phosphate <=> L-glutamate + 3-(Imidazol-4-yl)-2-oxopropyl phosphate in the cytoplasm. Histidinol-phosphate aminotransferase (EC 2.6.1.9), encoded by unknown gene and BST98_RS09750.
- N-Formimidoyl-L-glutamate + H2O + H+ => Formamide + L-glutamate in the cytoplasm. formimidoylglutamase (EC 3.5.3.8), encoded by BST98_RS19700.
- H2O + L-Histidinol phosphate => L-Histidinol + phosphate in the cytoplasm. histidinol-phosphatase (EC 3.1.3.15), encoded by BST98_RS09755.
- L-Histidinol + NAD+ <=> H+ + L-Histidinal + NADH in the cytoplasm. L-histidinol:NAD+ oxidoreductase, encoded by BST98_RS09745.
- H2O + L-Histidinal + NAD+ => 2 H+ + L-histidine + NADH in the cytoplasm. L-histidinal:NAD+ oxidoreductase, encoded by BST98_RS09745.

Genes: BST98_RS09740, BST98_RS19700, BST98_RS09745, BST98_RS09755, BST98_RS09750, BST98_RS09760, BST98_RS09770, BST98_RS09775, BST98_RS09765